phaselate biosynthesis in Stanieria cyanosphaera
Subsystem of Stanieria-Cyanosphaera (paromita98/RECONSTRUCTION-OF-GENOME-SCALE-METABOLIC-MODEL), a genome-scale metabolic model of Stanieria cyanosphaera. It holds 6 reactions and 2 genes.

reaction | equation | compartment | EC | gene rule | PMID
4-Coumarate:CoA ligase (AMP-forming) | ATP + CoA + 4-Coumarate → PPi + H+ + AMP + 4-Coumaroyl-CoA | cytosol | 6.2.1.12 | NC_019748_1_2945471_2947585 | -
Caffeate:CoA ligase (AMP-forming) | ATP + CoA + Caffeate → PPi + H+ + AMP + Caffeoyl-CoA | cytosol | 6.2.1.12 | NC_019748_1_2945471_2947585 | -
Ferulate:CoA ligase (AMP-forming) | ATP + CoA + Ferulate → PPi + H+ + AMP + Feruloyl-CoA | cytosol | 6.2.1.34 | NC_019748_1_245794_247245 or NC_019748_1_2945471_2947585 | -
Sinapate:CoA ligase (AMP-forming) | ATP + CoA + Sinapate → PPi + H+ + AMP + Sinapoyl-CoA | cytosol | 6.2.1.12 | NC_019748_1_2945471_2947585 | -
trans-Cinnamate:CoA ligase (AMP-forming) | ATP + CoA + (E)-Cinnamate → PPi + H+ + AMP + Cinnamoyl-CoA | cytosol | 6.2.1.12 | NC_019748_1_2945471_2947585 | -
4-coumarate:CoA ligase (AMP-forming) | ATP + CoA + 5-Hydroxyferulate → PPi + AMP + 5-Hydroxyferuloyl-CoA | cytosol | 6.2.1.12 | NC_019748_1_2945471_2947585 | -

Genes: NC_019748_1_2945471_2947585, NC_019748_1_245794_247245